Metabolic pathways - Clavelina lepadiformis (light-bulb sea squirt) (part 7 of 7)
KEGG pathway clep01100
Organism: Clavelina lepadiformis (light-bulb sea squirt) (Eukaryotes > Animals > other Chordates > Tunicates)
Derived from the reference map by orthology, which does not show that the pathway is active here.
Only part of this genome's gene assignments is listed here.

Other genes on the map
- 143452702: GPI-anchor transamidase subunit U [K05293]
- 143451353: cytochrome c [K08738]
- 143461057: NADH dehydrogenase (ubiquinone) 1 beta subcomplex subunit 11 [K11351]
- 143460864: NADH dehydrogenase (ubiquinone) 1 alpha subcomplex subunit 12 [K11352]
- 143470113: NADH dehydrogenase (ubiquinone) 1 alpha subcomplex subunit 13 [K11353]
- 143460767: 6-phosphofructo-2-kinase / fructose-2,6-biphosphatase 1 [K19028; EC 2.7.1.105, 3.1.3.46]

Modules complete in this genome
- Thyroid hormone biosynthesis, tyrosine => triiodothyronine/thyroxine (M00043)
- Ubiquinone biosynthesis, eukaryotes, 4-hydroxybenzoate + polyprenyl-PP => ubiquinone (M00128)
- Pyrimidine degradation, uracil => beta-alanine, thymine => 3-aminoisobutanoate (M00046)
- De novo purine biosynthesis, PRPP + glutamine => IMP (M00048)
- Adenine ribonucleotide biosynthesis, IMP => ADP,ATP (M00049)
- Inositol phosphate metabolism, PI=> PIP2 => Ins(1,4,5)P3 => Ins(1,3,4,5)P4 (M00130)
- Polyamine biosynthesis, arginine => ornithine => putrescine (M00134)
- Leucine degradation, leucine => acetoacetate + acetyl-CoA (M00036)
- Lactosylceramide biosynthesis (M00066)
- N-glycan precursor biosynthesis (M00055)
- Glycosaminoglycan biosynthesis, chondroitin sulfate backbone (M00058)
- Glycosaminoglycan biosynthesis, heparan sulfate backbone (M00059)
- Tryptophan metabolism, tryptophan => kynurenine => 2-aminomuconate (M00038)
- Creatine pathway (M00047)
- Succinate dehydrogenase (ubiquinone) (M00148)
- Citrate cycle, first carbon oxidation, oxaloacetate => 2-oxoglutarate (M00010)
- Citrate cycle, second carbon oxidation, 2-oxoglutarate => oxaloacetate (M00011)
- Glycolysis, core module involving three-carbon compounds (M00002)
- Gluconeogenesis, oxaloacetate => fructose-6P (M00003)
- PRPP biosynthesis, ribose-5P => PRPP (M00005)
- Pentose phosphate pathway, oxidative phase, glucose-6P => ribulose-5P (M00006)
- Glycolysis (Embden-Meyerhof pathway), glucose => pyruvate (M00001)
- Pentose phosphate pathway, non-oxidative phase, fructose-6P => ribose-5P (M00007)
- Coenzyme A biosynthesis, pantothenate => CoA (M00120)
- Acylglycerol degradation (M00098)
- Sphingosine biosynthesis (M00099)
- Sphingosine degradation (M00100)
- UDP-Glc biosynthesis, Glc => UDP-Glc (M00549)
- Betaine biosynthesis, choline => betaine (M00555)
- UDP-Gal biosynthesis, Gal => UDP-Gal (M00554)
- N-glycosylation by oligosaccharyltransferase (M00072)
- N-glycan precursor trimming (M00073)
- Chondroitin sulfate degradation (M00077)
- Pyruvate oxidation, pyruvate => acetyl-CoA (M00307)
- beta-Oxidation (M00087)
- Triacylglycerol biosynthesis (M00089)
- Phosphatidylcholine (PC) biosynthesis, choline => PC (M00090)
- Phosphatidylethanolamine (PE) biosynthesis, ethanolamine => PE (M00092)
- Ceramide biosynthesis (M00094)
- Heme biosynthesis, animals and fungi, glycine => heme (M00868)
- Tetrahydrobiopterin biosynthesis, GTP => BH4 (M00842)
- Glycogen degradation, glycogen => glucose-6P (M00855)
- Glycogen biosynthesis, glucose-1P => glycogen/starch (M00854)
- Lipoic acid biosynthesis, eukaryotes, octanoyl-ACP => dihydrolipoyl-H (M00882)
- Lipoic acid biosynthesis, animals and bacteria, octanoyl-ACP => dihydrolipoyl-H => dihydrolipoyl-E2 (M00883)
- Molybdenum cofactor biosynthesis, GTP => molybdenum cofactor (M00880)
- UDP-GlcNAc biosynthesis, eukaryotes, Fru-6P => UDP-GlcNAc (M00892)
- beta-Oxidation, peroxisome, tri/dihydroxycholestanoyl-CoA => choloyl/chenodeoxycholoyl-CoA (M00862)
- Pyrimidine deoxyribonucleotide biosynthesis, UDP => dTTP (M00938)
- NAD biosynthesis, tryptophan => quinolinate => NAD (M00912)
- Pyridoxal phosphate biosynthesis, R5P + glyceraldehyde-3P + glutamine => pyridoxal-P (M00916)
- GPI-anchor remodeling (M00983)
- UDP-GlcNAc biosynthesis, GlcNAc => UDP-GlcNAc (M01003)
- GDP-Man biosynthesis, Man => GDP-Man (M01015)
- GDP-Man biosynthesis, Fru-6P => GDP-Man (M01000)
